One subsystem of ecoli_WT_Glc (lasillje/MSC-Thermo), a genome-scale metabolic model of an organism or community that the file does not name: 79 reactions.
The model file names no subsystems; reactions are grouped by the subsystem or pathway that their identifiers have in BiGG, VMH, KEGG or MetaCyc, so a group may be only a fragment of its pathway.

1. Adenylate kinase, EC 2.7.4.3
   AMP C10H12N5O7P + ATP C10H12N5O13P3 ⇌ 2 ADP C10H12N5O10P2  (cytosol)

2. Adentylate kinase (GTP), EC 2.7.4.10, 2.7.4.4
   AMP C10H12N5O7P + GTP C10H12N5O14P3 ⇌ ADP C10H12N5O10P2 + GDP C10H12N5O11P2  (cytosol)

3. AMP nucleosidase, EC 3.2.2.4
   AMP C10H12N5O7P + H2O ⇌ Adenine + Alpha-D-Ribose 5-phosphate  (cytosol)

4. Adenine deaminase, EC 3.5.4.2
   Adenine + H2O + 0.779436 H+ → Hypoxanthine + Ammonia  (cytosol)

5. Hypoxanthine phosphoribosyltransferase (Hypoxanthine), EC 2.4.2.8
   Hypoxanthine + 5-Phospho-alpha-D-ribose 1-diphosphate ⇌ IMP C10H11N4O8P + Diphosphate + 0.776839 H+  (cytosol)

6. Insosine kinase, EC 2.7.1.73
   ATP C10H12N5O13P3 + Inosine ⇌ ADP C10H12N5O10P2 + IMP C10H11N4O8P + H+  (cytosol)

7. 5'-nucleotidase (IMP), EC 3.1.3.5, 3.1.3.99
   H2O + IMP C10H11N4O8P ⇌ Inosine + Phosphate  (cytosol)

8. Purine-nucleoside phosphorylase (Inosine), EC 2.4.2.1, 2.4.2.15
   Inosine + Phosphate ⇌ Hypoxanthine + Alpha-D-Ribose 1-phosphate + 0.112621 H+  (cytosol)

9. Purine-nucleoside phosphorylase (Deoxyinosine), EC 2.4.2.1, 2.4.2.4
   Deoxyinosine + Phosphate ⇌ 2-Deoxy-D-ribose 1-phosphate + Hypoxanthine + 0.112621 H+  (cytosol)

10. Deoxyuridine phosphorylase, EC 2.4.2.1, 2.4.2.2, 2.4.2.3
   Deoxyuridine + Phosphate + 0.803915 H+ ⇌ 2-Deoxy-D-ribose 1-phosphate + Uracil  (cytosol)

11. Purine-nucleoside phosphorylase (Deoxyadenosine), EC 2.4.2.1
   dad-2 + Phosphate ⇌ 2-Deoxy-D-ribose 1-phosphate + Adenine  (cytosol)

12. Purine-nucleoside phosphorylase (Deoxyguanosine), EC 2.4.2.1, 2.4.2.4
   Deoxyguanosine + Phosphate ⇌ 2-Deoxy-D-ribose 1-phosphate + Guanine  (cytosol)

13. Guanine deaminase, EC 3.5.4.3
   Guanine + H2O + 0.668534 H+ ⇌ Ammonia + Xanthine  (cytosol)

14. Purine-nucleoside phosphorylase (Xanthosine), EC 2.4.2.-, 2.4.2.1
   Phosphate + Xanthosine ⇌ Alpha-D-Ribose 1-phosphate + Xanthine + 0.223524 H+  (cytosol)

15. Purine-nucleoside phosphorylase (Adenosine), EC 2.4.2.1
   Adenosine + Phosphate ⇌ Adenine + Alpha-D-Ribose 1-phosphate  (cytosol)

16. Adenine phosphoribosyltransferase, EC 2.4.2.7, 2.4.2.8
   Adenine + 5-Phospho-alpha-D-ribose 1-diphosphate ⇌ AMP C10H12N5O7P + Diphosphate + 0.88946 H+  (cytosol)

17. Purine-nucleoside phosphorylase (Guanosine), EC 2.4.2.1, 2.4.2.15
   Guanosine + Phosphate ⇌ Guanine + Alpha-D-Ribose 1-phosphate  (cytosol)

18. Guanine phosphoribosyltransferase, EC 2.4.2.22, 2.4.2.7, 2.4.2.8
   Guanine + 5-Phospho-alpha-D-ribose 1-diphosphate ⇌ GMP C10H12N5O8P + Diphosphate + 0.88946 H+  (cytosol)

19. Guanylate kinase (GMP:ATP), EC 2.7.4.8
   ATP C10H12N5O13P3 + GMP C10H12N5O8P → ADP C10H12N5O10P2 + GDP C10H12N5O11P2  (cytosol)

20. Guanosine kinase, EC 2.7.1.73
   ATP C10H12N5O13P3 + Guanosine ⇌ ADP C10H12N5O10P2 + GMP C10H12N5O8P + H+  (cytosol)

21. 5'-nucleotidase (GMP), EC 3.1.3.5
   GMP C10H12N5O8P + H2O ⇌ Guanosine + Phosphate  (cytosol)

22. Nucleoside triphosphate tripolyhydrolase
   GTP C10H12N5O14P3 + H2O ⇌ Guanosine + Inorganic triphosphate + 2 H+  (cytosol)

23. Nucleoside triphosphate tripolyhydrolase, EC 3.1.5.1
   DGTP C10H12N5O13P3 + H2O ⇌ Deoxyguanosine + Inorganic triphosphate + 2 H+  (cytosol)

24. 5'-nucleotidase (dGMP), EC 3.1.3.5, 3.1.3.89
   DGMP C10H12N5O7P + H2O ⇌ Deoxyguanosine + Phosphate  (cytosol)

25. Nucleoside triphosphate pyrophosphorylase (gtp), EC 3.6.1.-, 3.6.1.8, 3.6.1.9
   GTP C10H12N5O14P3 + H2O ⇌ GMP C10H12N5O8P + Diphosphate + 1.88946 H+  (cytosol)

26. Pyrimidine-nucleoside phosphorylase (uracil), EC 2.4.2.2, 2.4.2.3
   Phosphate + Uridine + 0.833434 H+ ⇌ Alpha-D-Ribose 1-phosphate + Uracil  (cytosol)

27. Cytosine deaminase, EC 3.5.4.1
   Cytosine + H2O + 0.892057 H+ ⇌ Ammonia + Uracil  (cytosol)

28. Uracil phosphoribosyltransferase, EC 2.4.2.9
   5-Phospho-alpha-D-ribose 1-diphosphate + Uracil ⇌ Diphosphate + UMP C9H11N2O9P + 1.88946 H+  (cytosol)

29. 5'-nucleotidase (UMP), EC 3.1.3.5
   H2O + UMP C9H11N2O9P + 0.166566 H+ ⇌ Phosphate + Uridine  (cytosol)

30. Uridine kinase (GTP:Uridine), EC 2.7.1.48
   GTP C10H12N5O14P3 + Uridine ⇌ GDP C10H12N5O11P2 + UMP C9H11N2O9P + 1.16657 H+  (cytosol)

31. Nucleoside triphosphate pyrophosphorylase (utp), EC 3.6.1.8, 3.6.1.9
   H2O + UTP C9H11N2O15P3 ⇌ Diphosphate + UMP C9H11N2O9P + 1.88946 H+  (cytosol)

32. UMP kinase, EC 2.7.4.14, 2.7.4.22, 2.7.4.4
   ATP C10H12N5O13P3 + UMP C9H11N2O9P ⇌ ADP C10H12N5O10P2 + UDP C9H11N2O12P2  (cytosol)

33. Nucleoside-diphosphate kinase (ATP:UDP), EC 2.7.4.6
   ATP C10H12N5O13P3 + UDP C9H11N2O12P2 ⇌ ADP C10H12N5O10P2 + UTP C9H11N2O15P3  (cytosol)

34. Ribonucleoside triphosphate reductase  UTP, EC 1.17.4.2
   Reduced thioredoxin + UTP C9H11N2O15P3 ⇌ DUTP C9H11N2O14P3 + H2O + Oxidized thioredoxin + 0.437186 H+  (cytosol)

35. DCTP deaminase, EC 3.5.4.13
   DCTP C9H12N3O13P3 + H2O ⇌ DUTP C9H11N2O14P3 + Ammonia + 0.107943 H+  (cytosol)

36. DUTP diphosphatase, EC 3.6.1.-, 3.6.1.23, 3.6.1.9
   DUTP C9H11N2O14P3 + H2O ⇌ DUMP C9H11N2O8P + Diphosphate + 1.88946 H+  (cytosol)

37. Deoxyuridine kinase (ATP:Deoxyuridine), EC 2.7.1.145, 2.7.1.21
   ATP C10H12N5O13P3 + Deoxyuridine ⇌ ADP C10H12N5O10P2 + DUMP C9H11N2O8P + 1.19609 H+  (cytosol)

38. 5'-nucleotidase (dUMP), EC 3.1.3.5, 3.1.3.89
   DUMP C9H11N2O8P + H2O + 0.196085 H+ ⇌ Deoxyuridine + Phosphate  (cytosol)

39. Deoxycytidine deaminase, EC 3.5.4.5
   Deoxycytidine + H2O + 0.088142 H+ ⇌ Deoxyuridine + Ammonia  (cytosol)

40. Thymidylate synthase, EC 2.1.1.45
   DUMP C9H11N2O8P + 5,10-Methylenetetrahydrofolate → 7,8-Dihydrofolate + DTMP C10H13N2O8P  (cytosol)

41. DTMP kinase, EC 2.7.4.12, 2.7.4.13, 2.7.4.9
   ATP C10H12N5O13P3 + DTMP C10H13N2O8P ⇌ ADP C10H12N5O10P2 + DTDP C10H13N2O11P2  (cytosol)

42. Nucleoside-diphosphate kinase (ATP:dTDP), EC 2.7.4.6
   ATP C10H12N5O13P3 + DTDP C10H13N2O11P2 ⇌ ADP C10H12N5O10P2 + DTTP C10H13N2O14P3  (cytosol)

43. Nucleoside triphosphate pyrophosphorylase (dttp), EC 3.6.1.19, 3.6.1.9
   DTTP C10H13N2O14P3 + H2O ⇌ DTMP C10H13N2O8P + Diphosphate + 1.88946 H+  (cytosol)

44. 5'-nucleotidase (dTMP), EC 3.1.3.35, 3.1.3.5, 3.1.3.89
   DTMP C10H13N2O8P + H2O + 0.179223 H+ → Phosphate + Thymidine C10H14N2O5  (cytosol)

45. Thymidine kinase (ATP:thymidine), EC 2.7.1.145, 2.7.1.21
   ATP C10H12N5O13P3 + Thymidine C10H14N2O5 → ADP C10H12N5O10P2 + DTMP C10H13N2O8P + 1.17922 H+  (cytosol)

46. Uridylate kinase (dUMP), EC 2.7.4.13, 2.7.4.4, 2.7.4.9
   ATP C10H12N5O13P3 + DUMP C9H11N2O8P ⇌ ADP C10H12N5O10P2 + DUDP C9H11N2O11P2  (cytosol)

47. Nucleoside-diphosphate kinase (ATP:dUDP), EC 2.7.4.6
   ATP C10H12N5O13P3 + DUDP C9H11N2O11P2 ⇌ ADP C10H12N5O10P2 + DUTP C9H11N2O14P3  (cytosol)

48. Ribonucleoside-diphosphate reductase (UDP), EC 1.17.4.1
   Reduced thioredoxin + UDP C9H11N2O12P2 ⇌ DUDP C9H11N2O11P2 + H2O + Oxidized thioredoxin + 0.437186 H+  (cytosol)

49. Ribonucleoside-diphosphate reductase (ADP), EC 1.17.4.1
   ADP C10H12N5O10P2 + Reduced thioredoxin ⇌ DADP C10H12N5O9P2 + H2O + Oxidized thioredoxin + 0.437186 H+  (cytosol)

50. Deoxyadenylate kinase, EC 2.7.4.11, 2.7.4.13, 2.7.4.3
   ATP C10H12N5O13P3 + DAMP C10H12N5O6P ⇌ ADP C10H12N5O10P2 + DADP C10H12N5O9P2  (cytosol)

51. Nucleoside-diphosphate kinase (ATP:dADP), EC 2.7.4.6
   ATP C10H12N5O13P3 + DADP C10H12N5O9P2 ⇌ ADP C10H12N5O10P2 + DATP C10H12N5O12P3  (cytosol)

52. Nucleoside triphosphate pyrophosphorylase (datp), EC 3.6.1.19, 3.6.1.9
   DATP C10H12N5O12P3 + H2O ⇌ DAMP C10H12N5O6P + Diphosphate + 1.88946 H+  (cytosol)

53. 5'-nucleotidase (dAMP), EC 3.1.3.5, 3.1.3.89
   DAMP C10H12N5O6P + H2O ⇌ dad-2 + Phosphate  (cytosol)

54. Deoxyadenosine deaminase, EC 3.5.4.4
   dad-2 + H2O + 0.892057 H+ ⇌ Deoxyinosine + Ammonia  (cytosol)

55. Ribonucleoside-diphosphate reductase (GDP), EC 1.17.4.1
   GDP C10H12N5O11P2 + Reduced thioredoxin ⇌ DGDP C10H12N5O10P2 + H2O + Oxidized thioredoxin + 0.437186 H+  (cytosol)

56. Deoxyguanylate kinase (dGMP:ATP), EC 2.7.4.12, 2.7.4.13, 2.7.4.8
   ATP C10H12N5O13P3 + DGMP C10H12N5O7P ⇌ ADP C10H12N5O10P2 + DGDP C10H12N5O10P2  (cytosol)

57. Nucleoside-diphosphate kinase (ATP:dGDP), EC 2.7.4.6
   ATP C10H12N5O13P3 + DGDP C10H12N5O10P2 ⇌ ADP C10H12N5O10P2 + DGTP C10H12N5O13P3  (cytosol)

58. Nucleoside triphosphate pyrophosphorylase (dgtp), EC 3.6.1.-, 3.6.1.19, 3.6.1.9
   DGTP C10H12N5O13P3 + H2O ⇌ DGMP C10H12N5O7P + Diphosphate + 1.88946 H+  (cytosol)

59. Ribonucleoside triphosphate reductase  GTP, EC 1.17.4.2
   GTP C10H12N5O14P3 + Reduced thioredoxin ⇌ DGTP C10H12N5O13P3 + H2O + Oxidized thioredoxin + 0.437186 H+  (cytosol)

60. Ribonucleoside-diphosphate reductase (CDP), EC 1.17.4.1
   CDP C9H12N3O11P2 + Reduced thioredoxin ⇌ DCDP C9H12N3O10P2 + H2O + Oxidized thioredoxin + 0.437186 H+  (cytosol)

61. Cytidylate kinase (dCMP), EC 2.7.4.13, 2.7.4.14, 2.7.4.25
   ATP C10H12N5O13P3 + DCMP C9H12N3O7P ⇌ ADP C10H12N5O10P2 + DCDP C9H12N3O10P2  (cytosol)

62. Nucleoside-diphosphate kinase (ATP:dCDP), EC 2.7.4.6
   ATP C10H12N5O13P3 + DCDP C9H12N3O10P2 ⇌ ADP C10H12N5O10P2 + DCTP C9H12N3O13P3  (cytosol)

63. Nucleoside triphosphate pyrophosphorylase (dctp), EC 3.6.1.12, 3.6.1.65, 3.6.1.9
   DCTP C9H12N3O13P3 + H2O ⇌ DCMP C9H12N3O7P + Diphosphate + 1.88946 H+  (cytosol)

64. 5'-nucleotidase (dCMP), EC 3.1.3.5, 3.1.3.89
   DCMP C9H12N3O7P + H2O ⇌ Deoxycytidine + Phosphate  (cytosol)

65. Ribonucleoside triphosphate reductase  CTP, EC 1.17.4.2
   CTP C9H12N3O14P3 + Reduced thioredoxin ⇌ DCTP C9H12N3O13P3 + H2O + Oxidized thioredoxin + 0.437186 H+  (cytosol)

66. Xanthine phosphoribosyltransferase, EC 2.4.2.22, 2.4.2.8
   5-Phospho-alpha-D-ribose 1-diphosphate + Xanthine ⇌ Diphosphate + Xanthosine 5'-phosphate + 0.665936 H+  (cytosol)

67. 5'-nucleotidase (XMP), EC 3.1.3.5
   H2O + Xanthosine 5'-phosphate ⇌ Phosphate + Xanthosine  (cytosol)

68. CMP nucleosidase, EC 3.2.2.10
   CMP C9H12N3O8P + H2O ⇌ Cytosine + Alpha-D-Ribose 5-phosphate  (cytosol)

69. Nucleoside-diphosphate kinase (ATP:GDP), EC 2.7.4.6
   ATP C10H12N5O13P3 + GDP C10H12N5O11P2 ⇌ ADP C10H12N5O10P2 + GTP C10H12N5O14P3  (cytosol)

70. 5'-nucleotidase (AMP), EC 3.1.3.5
   AMP C10H12N5O7P + H2O ⇌ Adenosine + Phosphate  (cytosol)

71. Adenosine deaminase, EC 3.5.4.4
   Adenosine + H2O + 0.892057 H+ → Inosine + Ammonia  (cytosol)

72. Adenosine kinase, EC 2.7.1.20, 2.7.1.74
   Adenosine + ATP C10H12N5O13P3 ⇌ ADP C10H12N5O10P2 + AMP C10H12N5O7P + H+  (cytosol)

73. Nucleoside triphosphate pyrophosphorylase (atp), EC 3.6.1.8, 3.6.1.9
   ATP C10H12N5O13P3 + H2O ⇌ AMP C10H12N5O7P + Diphosphate + 1.88946 H+  (cytosol)

74. Ribonucleoside triphosphate reductase  ATP, EC 1.17.4.2
   ATP C10H12N5O13P3 + Reduced thioredoxin → DATP C10H12N5O12P3 + H2O + Oxidized thioredoxin + 0.437186 H+  (cytosol)

75. Cytidine kinase (GTP), EC 2.7.1.213, 2.7.1.48
   Cytidine + GTP C10H12N5O14P3 ⇌ CMP C9H12N3O8P + GDP C10H12N5O11P2 + H+  (cytosol)

76. Cytidylate kinase (CMP), EC 2.7.4.14, 2.7.4.25
   ATP C10H12N5O13P3 + CMP C9H12N3O8P ⇌ ADP C10H12N5O10P2 + CDP C9H12N3O11P2  (cytosol)

77. Nucleoside-diphosphate kinase (ATP:CDP), EC 2.7.4.6
   ATP C10H12N5O13P3 + CDP C9H12N3O11P2 ⇌ ADP C10H12N5O10P2 + CTP C9H12N3O14P3  (cytosol)

78. Nucleoside triphosphate pyrophosphorylase (ctp), EC 3.6.1.65, 3.6.1.8, 3.6.1.9
   CTP C9H12N3O14P3 + H2O ⇌ CMP C9H12N3O8P + Diphosphate + 1.88946 H+  (cytosol)

79. 5'-nucleotidase (CMP), EC 3.1.3.5, 3.1.3.91
   CMP C9H12N3O8P + H2O → Cytidine + Phosphate  (cytosol)

Subsystem: Nucleotide Salvage Pathway